Gut microbiome atlas model msp_0646, a genome-scale metabolic model of [Bacteroides] sp. 43 108 (metagenomic species pangenome msp_0646): subsystems with one or two reactions
The model file names no subsystems; reactions are grouped by the subsystem or pathway that their identifiers have in BiGG, VMH, KEGG or MetaCyc, so a group may be only a fragment of its pathway.

(aminomethyl)phosphonate degradation
1. Pyrophosphate phosphohydrolase, EC 3.6.1.1
   H2O + PPi => 2 Phosphate + 2 H+  (cytosol)

Taurine and hypotaurine metabolism
1. Acetyl-CoA:orthophosphate acetyltransferase, EC 2.3.1.8
   Phosphate + Acetyl-CoA + H+ <=> CoA + Acetylphosphate  (cytosol)
2. ATP:acetate phosphotransferase, EC 2.7.2.1, 2.7.2.15
   ADP + Acetylphosphate => ATP + Acetate + H+  (cytosol)

superoxide radicals degradation
1. Superoxide:superoxide oxidoreductase, EC 1.15.1.1
   2 O2- => O2 + H2O2  (cytosol)

glucose and glucose-1-phosphate degradation
1. D-Glucose-1-phosphate phosphohydrolase, EC 3.1.3.10
   H2O + Glucose-1-phosphate => Phosphate + D-Glucose + H+  (cytosol)

D-Alanine metabolism
1. L-Alanine racemase, EC 5.1.1.1
   L-Alanine <=> D-Alanine  (cytosol)
2. D-AlanineD-Alanine ligase (ADP-forming), EC 6.3.2.4
   ATP + 2 D-Alanine => ADP + Phosphate + H+ + Ala-Ala  (cytosol)

superpathway of chorismate metabolism
1. GTP 7,8-8,9-dihydrolase, EC 3.5.4.16
   H2O + GTP => Formate + H+ + 7,8-Dihydroneopterin 3'-triphosphate  (cytosol)

S-methyl-5-thio-alpha-D-ribose 1-phosphate degradation II
1. O-Acetyl-L-homoserine acetate-lyase (adding methanethiol), EC 2.5.1.49, 4.2.99.10
   MTTL + O-Acetyl-L-homoserine => Acetate + L-Methionine + H+  (cytosol)

beta-alanine biosynthesis II
1. Propanoate:CoA ligase (AMP-forming), EC 6.2.1.17, 6.2.1.1
   ATP + CoA + H+ + Propionate => PPi + AMP + Propionyl-CoA  (cytosol)

Carbon fixation in photosynthetic organisms
1. D-Fructose 6-phosphate:D-glyceraldehyde-3-phosphate glycolaldehyde, EC 2.2.1.1
   D-fructose-6-phosphate + Glyceraldehyde3-phosphate <=> D-Xylulose5-phosphate + D-Erythrose4-phosphate  (cytosol)
2. Sedoheptulose 1,7-bisphosphate D-glyceraldehyde-3-phosphate-lyase, EC 4.1.2.13
   Sedoheptulose 1,7-bisphosphate <=> Glycerone-phosphate + D-Erythrose4-phosphate  (cytosol)

Synthesis and degradation of ketone bodies
1. (S)-3-Hydroxy-3-methylglutaryl-CoA acetoacetate-lyase, EC 4.1.3.4
   HMG-CoA <=> Acetyl-CoA + Acetoacetate  (cytosol)

superpathway of (Kdo)2-lipid A biosynthesis
1. D-Arabinose-5-phosphate ketol-isomerase, EC 5.3.1.13
   D-Arabinose5-phosphate <=> D-Ribulose5-phosphate  (cytosol)

D-arabinose degradation II
1. D-Arabinose ketol-isomerase, EC 5.3.1.3
   D-Arabinose <=> D-Ribulose  (cytosol)

L-idonate degradation
1. D-Gluconate:NAD+ 5-oxidoreductase, EC 1.1.1.69
   NADH + H+ + 5-Dehydrogluconate => NAD + GLCN  (cytosol)
2. D-Gluconate:NADP+ 5-oxidoreductase, EC 1.1.1.69
   NADPH + H+ + 5-Dehydrogluconate => NADP + GLCN  (cytosol)

sedoheptulose bisphosphate bypass
1. ATP:Sedoheptulose 7-phosphate 1-phosphotransferase, EC 2.7.1.11
   ATP + Sedoheptulose7-phosphate => ADP + Sedoheptulose 1,7-bisphosphate  (cytosol)

C5-Branched dibasic acid metabolism
1. cis-Aconitate carboxy-lyase, EC 4.1.1.6
   H+ + cis-Aconitate => CO2 + Itaconate  (cytosol)

L-lysine biosynthesis I
1. L-Aspartate-4-semialdehyde hydro-lyase (adding pyruvate and, EC 4.2.1.52
   Pyruvate + L-Aspartate4-semialdehyde => 2 H2O + H+ + Dihydrodipicolinate  (cytosol)

Cyanoamino acid metabolism
1. amygdalin beta-glucosidase, EC 3.2.1.117
   H2O + (R)-Amygdalin => D-Glucose + (R)-Prunasin  (cytosol)
2. (R)-Prunasin beta-D-glucohydrolase, EC 3.2.1.118
   H2O + (R)-Prunasin => D-Glucose + Mandelonitrile  (cytosol)

Benzoate degradation
1. 4-Carboxymuconolactone carboxy-lyase, EC 4.1.1.44
   H+ + 4-Carboxymuconolactone <=> CO2 + 3-oxoadipate-enol-lactone  (cytosol)
2. 4-Carboxymethylbut-3-en-4-olide enol-lactonohydrolase, EC 3.1.1.24
   H2O + 3-oxoadipate-enol-lactone => H+ + 3-Oxoadipate  (cytosol)

Aminobenzoate degradation
1. 4-Nitrophenyl phosphate phosphohydrolase, EC 3.1.3.1, 3.1.3.2, 3.1.3.41
   H2O + 4-Nitrophenyl phosphate => Phosphate + H+ + PNP  (cytosol)
2. NADPH:p-benzoquinone oxidoreductase, EC 1.6.5.6, 1.6.5.2
   NADPH + H+ + Chinone => NADP + Quinol  (cytosol)

methylglyoxal degradation VI
1. (R)-Propane-1,2-diol:NAD+ oxidoreductase, EC 1.1.1.77
   NADH + H+ + D-Lactaldehyde => NAD + (R)-1,2-Propanediol  (cytosol)

L-cysteine degradation III
1. 3-mercaptopyruvate:cyanide sulfurtransferase, EC 2.8.1.2
   HCN + Mercaptopyruvate <=> Pyruvate + H+ + Thiocyanate  (cytosol)

Lysine degradation
1. 5,10-Methylenetetrahydrofolate:glycine hydroxymethyltransferase, EC 2.1.2.1, 4.1.2.-
   Glycine + 4-Trimethylammoniobutanal <=> 3-Hydroxy-N6,N6,N6-trimethyl-L-lysine  (cytosol)

superpathway of seleno-compound metabolism
1. O3-Acetyl-L-serine acetate-lyase (adding hydrogen sulfide), EC 2.5.1.47
   O-Acetyl-L-serine + Selenide <=> Acetate + H+ + Selenocysteine  (cytosol)

D-Arginine and D-ornithine metabolism
1. D-threo-2,4-diaminopentanoate:NADP+ oxidoreductase(phosphorylating), EC 1.2.1.12, 1.4.1.12
   H2O + NADP + 2,4-Diaminopentanoate <=> NADPH + NH3 + H+ + 2-Amino-4-oxopentanoate  (cytosol)

enterobacterial common antigen biosynthesis
1. dTDP-4-amino-4,6-dideoxy-D-galactose:2-oxoglutarate aminotransferase, EC 2.6.1.59, 2.6.1.33
   2-Oxoglutarate + dTDP-4-amino-4,6-dideoxy-D-galactose => L-Glutamate + dTDP-4-oxo-6-deoxy-D-glucose  (cytosol)
2. UDP-N-acetylglucosamine:undecaprenylphosphate N-acetylglucosamine -1-phosphate transferase, EC 2.7.8.33
   UDP-N-acetylglucosamine + Undecaprenylphosphate <=> UMP + Undecaprenyl diphospho N-acetyl-glucosamine  (cytosol)

lactose degradation II
1. 3-Ketolactose galactohydrolase, EC 3.2.1.23
   H2O + 3-Ketolactose => beta-D-Glucose + 3-Keto-beta-D-galactose  (cytosol)

Phenylpropanoid biosynthesis
1. beta-D-Glucosyl-2-coumarinate glucohydrolase, EC 3.2.1.21
   H2O + beta-D-Glucosyl-2-coumarinate => D-Glucose + 2-Coumarinate  (cytosol)
2. S-adenosyl-L-methionine:caffeoyl-CoA 3-O-methyltransferase, EC 2.1.1.104
   S-Adenosyl-L-methionine + 5-Hydroxyferuloyl-CoA <=> S-Adenosyl-homocysteine + H+ + Sinapoyl-CoA  (cytosol)

Toluene degradation
1. (3S)-3-Hydroxyacyl-CoA:NAD+ oxidoreductase, EC 1.1.1.35
   NADH + H+ + Benzoylsuccinyl-CoA => NAD + (Hydroxymethylphenyl)succinyl-CoA  (cytosol)

Butirosin and neomycin biosynthesis
1. FMNH2:NAD+ oxidoreductase, EC 1.5.1.29
   NADH + FMN + H+ => NAD + FMNH2  (cytosol)
2. FMNH2:NADP+ oxidoreductase, EC 1.5.1.29
   NADPH + FMN + H+ => NADP + FMNH2  (cytosol)

Biosynthesis of ansamycins
1. sedoheptulose-7-phosphate:D-glyceraldehyde-3-phosphate, EC 2.2.1.1
   ribose-5-phosphate + Aminofructose 6-phosphate => Sedoheptulose7-phosphate + Iminoerythrose 4-phosphate  (cytosol)

Biosynthesis of vancomycin group antibiotics
1. rxn04480
   H+ + Pyridoxamine phosphate + dTDP 1-ester with (6R)-5,6-dihydro-4-hydroxy-6-methyl-5-oxo-2H-pyran <=> Pyridoxal phosphate + dTDP-3-amino-2,3,6-trideoxy-D-threo-hexopyranos-4-ulose  (cytosol)

Metabolism of xenobiotics by cytochrome P450
1. 1,2-Dihydronaphthalene-1,2-diol dehydrogenase, EC 1.3.1.20
   NADP + 1,2-Dihydronaphthalene-1,2-diol => NADPH + H+ + 1,2-Naphthalenediol  (cytosol)

colanic acid building blocks biosynthesis
1. rxn04865, EC 1.1.1.271
   GDP-4-dehydro-D-rhamnose <=> GDP-4-keto-6-L-deoxygalactose  (cytosol)

glycine betaine biosynthesis IV (from glycine)
1. S-adenosyl-L-methionine:sarcosine N-methyltransferase, EC 2.1.1.156, 2.1.1.157
   S-Adenosyl-L-methionine + Sarcosine => S-Adenosyl-homocysteine + H+ + Dimethylglycine  (cytosol)
2. S-adenosyl-L-methionine:N,N-dimethylglycine N-methyltransferase, EC 2.1.1.157
   S-Adenosyl-homocysteine + H+ + BET => S-Adenosyl-L-methionine + Dimethylglycine  (cytosol)

long-chain fatty acid activation
1. fatty-acid--CoA ligase (tetradecanoate), EC 6.2.1.3
   ATP + CoA + H+ + Myristic acid => PPi + AMP + Myristoyl-CoA  (cytosol)

N-Glycan biosynthesis
1. GDPmannose:dolichyl-phosphate O-beta-D-mannosyltransferase, EC 2.4.1.83
   GDP-mannose + Dolichyl phosphate <=> GDP + Dolichyl phosphate D-mannose  (cytosol)

S-adenosyl-L-methionine cycle I
1. S-(5-deoxy-D-ribos-5-yl)-L-homocysteine homocysteine-lyase, EC 4.4.1.21
   S-Ribosylhomocysteine => Homocysteine + 4-5-dihydroxy-2-3-pentanedione  (cytosol)

Fatty acid elongation
1. (3R)-3-Hydroxyacyl-CoA:NADP+ oxidoreductase, EC 1.1.1.36
   NADPH + H+ + 3-Oxoacyl-CoA => NADP + (R)-3-Hydroxyacyl-CoA  (cytosol)

Salmonella enterica serotype O:4 O antigen biosynthesis (group B1)
1. CDPabequose:D-mannosyl-L-rhamnosyl-D-galactose-1-diphospholipid, EC 2.4.1.60
   CDP-abequose + D-Mannosyl-L-rhamnosyl-D-galactose-1-diphospholipid <=> CDP + D-Abequosyl-D-mannosyl-rhamnosyl-D-galactose-1-diphospholipid  (cytosol)

Glycosphingolipid biosynthesis - ganglio series
1. D-Galactosyl-N-acetyl-D-galactosaminyl-(N-acetylneuraminyl)-D-, EC 3.2.1.23
   H2O + GM1 => Galactose + GM2  (cytosol)
2. N-Acetyl-D-galactosaminyl-(N-acetylneuraminyl)-D-galactosyl-D-, EC 3.2.1.52
   H2O + GM2 => N-Acetyl-D-chondrosamine + GM3  (cytosol)

Penicillin and cephalosporin biosynthesis
1. Penicillin hydrolase, EC 3.5.2.6
   H2O + Penam => H+ + Penicilloic acid  (cytosol)

UREA CYCLE
1. rxn07456, EC 6.3.5.5
   2 ATP + NH3 + H2CO3 => 2 ADP + Phosphate + H+ + Carbamoylphosphate  (cytosol)

vancomycin resistance I
1. D-Ala-D-Ala dipeptidase, EC 3.4.13.22, 3.4.17.14
   H2O + Ala-Ala <=> 2 D-Alanine  (cytosol)

Ascorbate and aldarate metabolism
1. rxn07489, EC 3.1.3.-
   H2O + L-Galactose 1-phosphate => Phosphate + H+ + L-Galactose  (cytosol)
2. rxn07490, EC 1.1.1.122
   NAD + L-Galactose <=> NADH + H+ + L-Galactono-1,4-lactone  (cytosol)

Biosynthesis of unsaturated fatty acids
1. rxn07573, EC 1.1.1.-
   NADPH + H+ + 3-Oxostearoyl-CoA => NADP + 3-Hydroxystearoyl-CoA  (cytosol)

Lipoic acid metabolism
1. ATP:lipoate adenylyltransferase, EC 2.7.7.63
   ATP + H+ + Lipoate <=> PPi + Lipoyl-AMP  (cytosol)
2. rxn07585, EC 2.7.7.63
   Lipoyl-AMP + Apoprotein => AMP + H+ + Protein N6-(lipoyl)lysine  (cytosol)

superpathway of fatty acid biosynthesis II (plant)
1. enoyl-[acyl-carrier-protein] reductase (NADH) (n-C16:0), EC 1.3.1.9
   NADH + H+ + (2E)-Hexadecenoyl-[acp] => NAD + Palmitoyl-ACP  (cytosol)
2. fatty-acyl-ACP hydrolase, EC 3.1.2.14
   H2O + Palmitoyl-ACP => H+ + Palmitate + ACP  (cytosol)

palmitate biosynthesis I (animals and fungi)
1. enoyl-[acyl-carrier-protein] reductase (NADPH) (n-C16:0), EC 1.3.1.10
   NADPH + H+ + (2E)-Hexadecenoyl-[acp] => NADP + Palmitoyl-ACP  (cytosol)

superpathway of branched chain amino acid biosynthesis
1. ketol-acid reductoisomerase (2-Acetolactate), EC 1.1.1.86
   NADPH + H+ + 2-Aceto-2-hydroxybutanoate => NADP + 2,3-Dihydroxy-3-methylvalerate  (cytosol)

spermine and spermidine degradation I
1. Spermidine acetyltransferase, EC 2.3.1.57
   Acetyl-CoA + Spermidine => CoA + H+ + N1-Acetylspermidine  (cytosol)

superpathway of phospholipid biosynthesis I (bacteria)
1. stearoyl-glycerol-3-phosphate O-acyltransferase, EC 2.3.1.15
   Glycerol-3-phosphate + strcoa => CoA + 1-octadecanoyl-sn-glycerol 3-phosphate  (cytosol)

Flavone and flavonol biosynthesis
1. beta-D-glucuronoside glucuronosohydrolase, EC 3.2.1.31
   H2O + Luteolin 7-O-[beta-D-glucuronosyl-(1->2)-beta-D-glucuronide]-4'-O-beta-D- glucuronide => Glucuronate + Luteolin 7-O-beta-D-diglucuronide  (cytosol)

1,5-anhydrofructose degradation
1. 1,5-anhydro-D-mannitol:NADP+ oxidoreductase, EC 1.1.1.292
   NADPH + H+ + 1,5-Anhydro-D-fructose => NADP + 1,5-Anhydro-D-mannitol  (cytosol)

sulfide oxidation III (persulfide dioxygenase)
1. S-sulfanylglutathione:oxygen oxidoreductase, EC 1.13.11.18
   H2O + O2 + S-Sulfanylglutathione => GSH + Sulfite  (cytosol)

ketogluconate metabolism
1. 2-dehydro-L-idonate:NADP+ 5-oxidoreductase, EC 1.1.1.274
   NADP + L-Sorbosonate <=> NADPH + H+ + 2,5-diketo-D-gluconate  (cytosol)

ATP biosynthesis
1. ATP synthase (four protons for one ATP) (periplasm), EC 3.6.3.14, 7.1.2.2
   ADP [cytosol] + Phosphate [cytosol] + 4 H+ [extracellularC] => H2O [cytosol] + ATP [cytosol] + 3 H+ [cytosol]

L-leucine degradation I
1. 4-Methyl-2-oxopentanoate:NAD+ oxidoreductase, EC 1.2.1.25
   ADP + Phosphate + Isovaleryl-CoA => ATP + CoA + Isovaleric acid  (cytosol)